1610491.6 (emmamglass/ProbioticsAndWomensHealth): Fatty Acid Degradation
Organism: Lampropedia cohaerens
10 reactions and 29 genes.
The model file names no subsystems; reactions are grouped by the subsystem or pathway that their identifiers have in BiGG, VMH, KEGG or MetaCyc, so a group may be only a fragment of its pathway.
Gene identifiers with a prefix, such as bul:BW21_1944, appear to be sequence matches in KEGG and can belong to other species.

reaction | equation | compartment | EC | gene rule | PMID
primary_alcohol:NAD+ oxidoreductase | 1-Alcohol + NAD ⇌ RCHO + NADH + H+ | cytosol | 1.1.1.1, 1.1.1.71 | bul:BW21_1944 or ctt:CtCNB1_4266 or btei:WS51_28960 or reh:H16_B1699 or std:SPPN_10495 or msl:Msil_1821 or rpa:RPA2018 or snz:DC008_30700 | -
Aldehyde:NAD+ oxidoreductase | H2O + NAD + RCHO ⇌ Fatty acid + NADH + 2 H+ | cytosol | 1.2.1.3, 1.2.1.5 | cnc:CNE_BB1p05400 | -
Butanoyl-CoA:oxygen 2-oxidoreductase | Butyryl-CoA + FAD ⇌ Crotonyl-CoA + FADH2 | cytosol | 1.3.3.6, 1.3.8.1, 1.3.99.- | fre:Franean1_4497 or melm:C7H73_09015 or eke:EK0264_13625 or boz:DBV39_08730 or gps:C427_1949 or fnu:FN1424 or reh:H16_B0752 or chel:AL346_13345 or bmb:BruAb1_1314 or rpt:Rpal_0885 | -
Probable Enoyl-Coa Hydratase/Isomerase | H2O + Crotonyl-CoA ⇌ (S)-3-Hydroxybutyryl-CoA | cytosol | 4.2.1.-, 4.2.1.17, 4.2.1.55 | sals:SLNWT_0723 or dex:HWD60_13890 or vbo:CKY39_28430 or sthr:BXT84_12400 | -
Long-Chain-3-Hydroxyacyl-Coa Dehydrogenase | NAD + (S)-3-Hydroxybutyryl-CoA ⇌ NADH + H+ + Acetoacetyl-CoA | cytosol | 1.1.1.211, 1.1.1.35 | amon:H9L24_03350 or cbw:RR42_s3042 | -
Acetyl-Coa C-Acyltransferase, Putative / 3-Ketoacyl-Coa Thiolase, Putative | 2 Acetyl-CoA ⇌ CoA + Acetoacetyl-CoA | cytosol | 2.3.1.9 | melm:C7H73_03870 or cser:CCO03_05495 or hyr:BSY239_2377 | -
Glutaryl-CoA:(acceptor) 2,3-oxidoreductase (decarboxylating) | FAD + H+ + Glutaryl-CoA ⇌ CO2 + Crotonyl-CoA + FADH2 | cytosol | 1.3.99.7 | hpse:HPF_18065 | -
Lauroyl-CoA:(acceptor) 2,3-oxidoreductase | (2E)-Dodecenoyl-CoA + FADH2 → Lauroyl-CoA + FAD | cytosol | 1.3.3.6, 1.3.99.-, 1.3.99.13 | fre:Franean1_4497 or melm:C7H73_09015 or eke:EK0264_13625 or boz:DBV39_08730 or chel:AL346_13345 or rpt:Rpal_0885 | -
Octanoyl-CoA:oxygen 2-oxidoreductase | (2E)-Octenoyl-CoA + FADH2 → Octanoyl-CoA + FAD | cytosol | 1.3.3.6, 1.3.99.-, 1.3.99.13 | fre:Franean1_4497 or melm:C7H73_09015 or eke:EK0264_13625 or boz:DBV39_08730 or chel:AL346_13345 or rpt:Rpal_0885 | -
Decanoyl-CoA:(acceptor) 2,3-oxidoreductase | (2E)-Decenoyl-CoA + FADH2 → Decanoyl-CoA + FAD | cytosol | 1.3.3.6, 1.3.99.-, 1.3.99.13 | fre:Franean1_4497 or melm:C7H73_09015 or eke:EK0264_13625 or boz:DBV39_08730 or chel:AL346_13345 or rpt:Rpal_0885 | -

Genes: bul:BW21_1944, ctt:CtCNB1_4266, btei:WS51_28960, reh:H16_B1699, std:SPPN_10495, msl:Msil_1821, rpa:RPA2018, snz:DC008_30700, fre:Franean1_4497, melm:C7H73_09015, eke:EK0264_13625, boz:DBV39_08730, gps:C427_1949, fnu:FN1424, reh:H16_B0752, chel:AL346_13345, bmb:BruAb1_1314, rpt:Rpal_0885, cnc:CNE_BB1p05400, sals:SLNWT_0723, dex:HWD60_13890, vbo:CKY39_28430, sthr:BXT84_12400, amon:H9L24_03350, cbw:RR42_s3042, melm:C7H73_03870, cser:CCO03_05495, hyr:BSY239_2377, hpse:HPF_18065